Reactions with no subsystem in Escherichia coli str. K-12 substr. MG1655 (part 50 of 91)
Subsystem of iML1515_RBA (SchubertP/DeleteriousGenes), a genome-scale metabolic model of Escherichia coli str. K-12 substr. MG1655. It holds 5462 reactions and 1613 genes.

- 0.001 N-Formylmethionyl-tRNA + 0.383 GTP + 0.576 H2O + 0.008 L-Alanyl-tRNA(Ala) + 0.002 L-Cysteinyl-tRNA(Cys) + 0.012 L-Aspartyl-tRNA(Asp) + 0.02 L-Glutamyl-tRNA(Glu) + 0.006 L-Phenylalanyl-tRNA(Phe) + 0.015 Glycyl-tRNA(Gly) + 0.004 L-Histidyl-tRNA(His) + 0.015 L-Isoleucyl-tRNA(Ile) + 0.011 L-Lysine-tRNA (Lys) + 0.021 L-Leucyl-tRNA(Leu) + 0.004 L-Methionyl-tRNA (Met) + 0.01 L-Asparaginyl-tRNA(Asn) + 0.003 L-Prolyl-tRNA(Pro) + 0.007 L-Glutaminyl-tRNA(Gln) + 0.01 L-Arginyl-tRNA(Arg) + 0.007 L-Seryl-tRNA(Ser) + 0.014 L-Threonyl-tRNA(Thr) + 0.013 L-Valyl-tRNA(Val) + 0.001 L-Tryptophanyl-tRNA(Trp) + 0.008 L-Tyrosyl-tRNA(Tyr) + 0.001 Magnesium + 0.191 ATP => 0.005 TRNA(Met) + 0.001 L-Methionine + 0.001 Formate + 0.383 GDP + 0.574 Phosphate + 0.766 H+ + 0.008 TRNA(Ala) + 0.002 TRNA(Cys) + 0.012 TRNA(Asp) + 0.02 TRNA (Glu) + 0.006 TRNA(Phe) + 0.015 TRNA(Gly) + 0.004 TRNA(His) + 0.015 TRNA(Ile) + 0.011 TRNA(Lys) + 0.021 TRNA(Leu) + 0.01 TRNA Asn C10H17O10PR2 + 0.003 TRNA(Pro) + 0.007 TRNA(Gln) + 0.01 TRNA(Arg) + 0.007 TRNA(Ser) + 0.014 TRNA(Thr) + 0.013 TRNA(Val) + 0.001 TRNA(Trp) + 0.008 TRNA(Tyr) + 0.191 capacity pm_translation + 0.191 ADP + 0.0191 capacity pm_folding + macromolecule b2467 (P37128) in the cytosol. production reaction for b2467 (µmol), no gene assigned.
- 2 macromolecule b2467 (P37128) [cytosol] + 193.882 fwd efficiency GDPMNP_enzyme [cytosol] => 0.382 compartment density for c [cytosol] + 0.382 compartment density for cell [cell]. GDPMNP_enzyme concentration (µmol), encoded by nudK.
- 0.001 N-Formylmethionyl-tRNA [cytosol] + 2.075 GTP [cytosol] + 3.114 H2O [cytosol] + 0.107 L-Alanyl-tRNA(Ala) [cytosol] + 0.004 L-Cysteinyl-tRNA(Cys) [cytosol] + 0.047 L-Aspartyl-tRNA(Asp) [cytosol] + 0.047 L-Glutamyl-tRNA(Glu) [cytosol] + 0.05 L-Phenylalanyl-tRNA(Phe) [cytosol] + 0.081 Glycyl-tRNA(Gly) [cytosol] + 0.011 L-Histidyl-tRNA(His) [cytosol] + 0.056 L-Isoleucyl-tRNA(Ile) [cytosol] + 0.035 L-Lysine-tRNA (Lys) [cytosol] + 0.11 L-Leucyl-tRNA(Leu) [cytosol] + 0.04 L-Methionyl-tRNA (Met) [cytosol] + 0.042 L-Asparaginyl-tRNA(Asn) [cytosol] + 0.043 L-Prolyl-tRNA(Pro) [cytosol] + 0.055 L-Glutaminyl-tRNA(Gln) [cytosol] + 0.047 L-Arginyl-tRNA(Arg) [cytosol] + 0.067 L-Seryl-tRNA(Ser) [cytosol] + 0.064 L-Threonyl-tRNA(Thr) [cytosol] + 0.09 L-Valyl-tRNA(Val) [cytosol] + 0.011 L-Tryptophanyl-tRNA(Trp) [cytosol] + 0.03 L-Tyrosyl-tRNA(Tyr) [cytosol] + 1.037 ATP [cytosol] => 0.041 TRNA(Met) [cytosol] + 0.001 L-Methionine [cytosol] + 0.001 Formate [cytosol] + 2.075 GDP [cytosol] + 3.112 Phosphate [cytosol] + 4.15 H+ [cytosol] + 0.107 TRNA(Ala) [cytosol] + 0.004 TRNA(Cys) [cytosol] + 0.047 TRNA(Asp) [cytosol] + 0.047 TRNA (Glu) [cytosol] + 0.05 TRNA(Phe) [cytosol] + 0.081 TRNA(Gly) [cytosol] + 0.011 TRNA(His) [cytosol] + 0.056 TRNA(Ile) [cytosol] + 0.035 TRNA(Lys) [cytosol] + 0.11 TRNA(Leu) [cytosol] + 0.042 TRNA Asn C10H17O10PR2 [cytosol] + 0.043 TRNA(Pro) [cytosol] + 0.055 TRNA(Gln) [cytosol] + 0.047 TRNA(Arg) [cytosol] + 0.067 TRNA(Ser) [cytosol] + 0.064 TRNA(Thr) [cytosol] + 0.09 TRNA(Val) [cytosol] + 0.011 TRNA(Trp) [cytosol] + 0.03 TRNA(Tyr) [cytosol] + 1.037 capacity pm_translation [cytosol] + 1.037 ADP [cytosol] + 0.1037 capacity pm_folding [cytosol] + macromolecule b2470 (P24177) [inner membrane]. production reaction for b2470 (µmol), no gene assigned.
- 0.001 N-Formylmethionyl-tRNA + 0.751 GTP + 1.128 H2O + 0.04 L-Alanyl-tRNA(Ala) + 0.005 L-Cysteinyl-tRNA(Cys) + 0.019 L-Aspartyl-tRNA(Asp) + 0.024 L-Glutamyl-tRNA(Glu) + 0.017 L-Phenylalanyl-tRNA(Phe) + 0.029 Glycyl-tRNA(Gly) + 0.011 L-Histidyl-tRNA(His) + 0.019 L-Isoleucyl-tRNA(Ile) + 0.008 L-Lysine-tRNA (Lys) + 0.035 L-Leucyl-tRNA(Leu) + 0.011 L-Methionyl-tRNA (Met) + 0.019 L-Asparaginyl-tRNA(Asn) + 0.018 L-Prolyl-tRNA(Pro) + 0.02 L-Glutaminyl-tRNA(Gln) + 0.022 L-Arginyl-tRNA(Arg) + 0.014 L-Seryl-tRNA(Ser) + 0.021 L-Threonyl-tRNA(Thr) + 0.032 L-Valyl-tRNA(Val) + 0.006 L-Tryptophanyl-tRNA(Trp) + 0.005 L-Tyrosyl-tRNA(Tyr) + 0.002 Zinc + 0.375 ATP => 0.012 TRNA(Met) + 0.001 L-Methionine + 0.001 Formate + 0.751 GDP + 1.126 Phosphate + 1.502 H+ + 0.04 TRNA(Ala) + 0.005 TRNA(Cys) + 0.019 TRNA(Asp) + 0.024 TRNA (Glu) + 0.017 TRNA(Phe) + 0.029 TRNA(Gly) + 0.011 TRNA(His) + 0.019 TRNA(Ile) + 0.008 TRNA(Lys) + 0.035 TRNA(Leu) + 0.019 TRNA Asn C10H17O10PR2 + 0.018 TRNA(Pro) + 0.02 TRNA(Gln) + 0.022 TRNA(Arg) + 0.014 TRNA(Ser) + 0.021 TRNA(Thr) + 0.032 TRNA(Val) + 0.006 TRNA(Trp) + 0.005 TRNA(Tyr) + 0.375 capacity pm_translation + 0.375 ADP + 0.0375 capacity pm_folding + macromolecule b2472 (P0AED7) in the cytosol. production reaction for b2472 (µmol), no gene assigned.
- 2 macromolecule b2472 (P0AED7) [cytosol] + 1506.06 fwd efficiency SDPDS_enzyme [cytosol] => 0.75 compartment density for c [cytosol] + 0.75 compartment density for cell [cell]. SDPDS_enzyme concentration (µmol), encoded by dapE.
- 0.001 N-Formylmethionyl-tRNA + 0.475 GTP + 0.714 H2O + 0.015 L-Alanyl-tRNA(Ala) + 0.003 L-Cysteinyl-tRNA(Cys) + 0.019 L-Aspartyl-tRNA(Asp) + 0.022 L-Glutamyl-tRNA(Glu) + 0.012 L-Phenylalanyl-tRNA(Phe) + 0.017 Glycyl-tRNA(Gly) + 0.001 L-Histidyl-tRNA(His) + 0.007 L-Isoleucyl-tRNA(Ile) + 0.02 L-Lysine-tRNA (Lys) + 0.03 L-Leucyl-tRNA(Leu) + 0.009 L-Methionyl-tRNA (Met) + 0.011 L-Asparaginyl-tRNA(Asn) + 0.007 L-Prolyl-tRNA(Pro) + 0.006 L-Glutaminyl-tRNA(Gln) + 0.014 L-Arginyl-tRNA(Arg) + 0.01 L-Seryl-tRNA(Ser) + 0.008 L-Threonyl-tRNA(Thr) + 0.017 L-Valyl-tRNA(Val) + 0.002 L-Tryptophanyl-tRNA(Trp) + 0.007 L-Tyrosyl-tRNA(Tyr) + 0.237 ATP => 0.01 TRNA(Met) + 0.001 L-Methionine + 0.001 Formate + 0.475 GDP + 0.712 Phosphate + 0.95 H+ + 0.015 TRNA(Ala) + 0.003 TRNA(Cys) + 0.019 TRNA(Asp) + 0.022 TRNA (Glu) + 0.012 TRNA(Phe) + 0.017 TRNA(Gly) + 0.001 TRNA(His) + 0.007 TRNA(Ile) + 0.02 TRNA(Lys) + 0.03 TRNA(Leu) + 0.011 TRNA Asn C10H17O10PR2 + 0.007 TRNA(Pro) + 0.006 TRNA(Gln) + 0.014 TRNA(Arg) + 0.01 TRNA(Ser) + 0.008 TRNA(Thr) + 0.017 TRNA(Val) + 0.002 TRNA(Trp) + 0.007 TRNA(Tyr) + 0.237 capacity pm_translation + 0.237 ADP + 0.0237 capacity pm_folding + macromolecule b2476 (P0A7D7) in the cytosol. production reaction for b2476 (µmol), no gene assigned.
- 3 macromolecule b2476 (P0A7D7) [cytosol] + 24.5163 fwd efficiency PRASCSi_enzyme [cytosol] => 0.711 compartment density for c [cytosol] + 0.711 compartment density for cell [cell]. PRASCSi_enzyme concentration (µmol), encoded by purC.
- 0.001 N-Formylmethionyl-tRNA + 0.585 GTP + 0.879 H2O + 0.031 L-Alanyl-tRNA(Ala) + 0.005 L-Cysteinyl-tRNA(Cys) + 0.017 L-Aspartyl-tRNA(Asp) + 0.014 L-Glutamyl-tRNA(Glu) + 0.007 L-Phenylalanyl-tRNA(Phe) + 0.023 Glycyl-tRNA(Gly) + 0.009 L-Histidyl-tRNA(His) + 0.018 L-Isoleucyl-tRNA(Ile) + 0.013 L-Lysine-tRNA (Lys) + 0.03 L-Leucyl-tRNA(Leu) + 0.009 L-Methionyl-tRNA (Met) + 0.013 L-Asparaginyl-tRNA(Asn) + 0.013 L-Prolyl-tRNA(Pro) + 0.008 L-Glutaminyl-tRNA(Gln) + 0.013 L-Arginyl-tRNA(Arg) + 0.015 L-Seryl-tRNA(Ser) + 0.023 L-Threonyl-tRNA(Thr) + 0.025 L-Valyl-tRNA(Val) + 0.001 L-Tryptophanyl-tRNA(Trp) + 0.005 L-Tyrosyl-tRNA(Tyr) + 0.292 ATP => 0.01 TRNA(Met) + 0.001 L-Methionine + 0.001 Formate + 0.585 GDP + 0.877 Phosphate + 1.17 H+ + 0.031 TRNA(Ala) + 0.005 TRNA(Cys) + 0.017 TRNA(Asp) + 0.014 TRNA (Glu) + 0.007 TRNA(Phe) + 0.023 TRNA(Gly) + 0.009 TRNA(His) + 0.018 TRNA(Ile) + 0.013 TRNA(Lys) + 0.03 TRNA(Leu) + 0.013 TRNA Asn C10H17O10PR2 + 0.013 TRNA(Pro) + 0.008 TRNA(Gln) + 0.013 TRNA(Arg) + 0.015 TRNA(Ser) + 0.023 TRNA(Thr) + 0.025 TRNA(Val) + 0.001 TRNA(Trp) + 0.005 TRNA(Tyr) + 0.292 capacity pm_translation + 0.292 ADP + 0.0292 capacity pm_folding + macromolecule b2478 (P0A6L2) in the cytosol. production reaction for b2478 (µmol), no gene assigned.
- 4 macromolecule b2478 (P0A6L2) [cytosol] + 61.7401 fwd efficiency DHDPS_enzyme [cytosol] => 1.168 compartment density for c [cytosol] + 1.168 compartment density for cell [cell]. DHDPS_enzyme concentration (µmol), encoded by dapA.
- 0.001 N-Formylmethionyl-tRNA + 0.313 GTP + 0.471 H2O + 0.008 L-Alanyl-tRNA(Ala) + 0.003 L-Cysteinyl-tRNA(Cys) + 0.016 L-Aspartyl-tRNA(Asp) + 0.01 L-Glutamyl-tRNA(Glu) + 0.01 L-Phenylalanyl-tRNA(Phe) + 0.012 Glycyl-tRNA(Gly) + 0.006 L-Histidyl-tRNA(His) + 0.006 L-Isoleucyl-tRNA(Ile) + 0.013 L-Lysine-tRNA (Lys) + 0.015 L-Leucyl-tRNA(Leu) + 0.004 L-Methionyl-tRNA (Met) + 0.006 L-Asparaginyl-tRNA(Asn) + 0.006 L-Prolyl-tRNA(Pro) + 0.007 L-Glutaminyl-tRNA(Gln) + 0.004 L-Arginyl-tRNA(Arg) + 0.007 L-Seryl-tRNA(Ser) + 0.007 L-Threonyl-tRNA(Thr) + 0.011 L-Valyl-tRNA(Val) + 0.002 L-Tryptophanyl-tRNA(Trp) + 0.003 L-Tyrosyl-tRNA(Tyr) + 0.156 ATP => 0.005 TRNA(Met) + 0.001 L-Methionine + 0.001 Formate + 0.313 GDP + 0.469 Phosphate + 0.626 H+ + 0.008 TRNA(Ala) + 0.003 TRNA(Cys) + 0.016 TRNA(Asp) + 0.01 TRNA (Glu) + 0.01 TRNA(Phe) + 0.012 TRNA(Gly) + 0.006 TRNA(His) + 0.006 TRNA(Ile) + 0.013 TRNA(Lys) + 0.015 TRNA(Leu) + 0.006 TRNA Asn C10H17O10PR2 + 0.006 TRNA(Pro) + 0.007 TRNA(Gln) + 0.004 TRNA(Arg) + 0.007 TRNA(Ser) + 0.007 TRNA(Thr) + 0.011 TRNA(Val) + 0.002 TRNA(Trp) + 0.003 TRNA(Tyr) + 0.156 capacity pm_translation + 0.156 ADP + 0.0156 capacity pm_folding + macromolecule b2480 (P0AE52) in the cytosol. production reaction for b2480 (µmol), no gene assigned.
- macromolecule b2480 (P0AE52) [cytosol] + 27.1656 fwd efficiency THIORDXi_iso2_enzyme [cytosol] => 0.156 compartment density for c [cytosol] + 0.156 compartment density for cell [cell]. THIORDXi_iso2_enzyme concentration (µmol), encoded by bcp.
- 0.001 N-Formylmethionyl-tRNA + 0.411 GTP + 0.618 H2O + 0.024 L-Alanyl-tRNA(Ala) + 0.016 L-Cysteinyl-tRNA(Cys) + 0.008 L-Aspartyl-tRNA(Asp) + 0.012 L-Glutamyl-tRNA(Glu) + 0.005 L-Phenylalanyl-tRNA(Phe) + 0.012 Glycyl-tRNA(Gly) + 0.006 L-Histidyl-tRNA(His) + 0.006 L-Isoleucyl-tRNA(Ile) + 0.007 L-Lysine-tRNA (Lys) + 0.02 L-Leucyl-tRNA(Leu) + 0.002 L-Methionyl-tRNA (Met) + 0.008 L-Asparaginyl-tRNA(Asn) + 0.013 L-Prolyl-tRNA(Pro) + 0.016 L-Glutaminyl-tRNA(Gln) + 0.01 L-Arginyl-tRNA(Arg) + 0.011 L-Seryl-tRNA(Ser) + 0.01 L-Threonyl-tRNA(Thr) + 0.015 L-Valyl-tRNA(Val) + 0.003 L-Tryptophanyl-tRNA(Trp) + 0.001 L-Tyrosyl-tRNA(Tyr) + 0.004 [4Fe-4S] iron-sulfur cluster + 0.205 ATP => 0.003 TRNA(Met) + 0.001 L-Methionine + 0.001 Formate + 0.411 GDP + 0.616 Phosphate + 0.822 H+ + 0.024 TRNA(Ala) + 0.016 TRNA(Cys) + 0.008 TRNA(Asp) + 0.012 TRNA (Glu) + 0.005 TRNA(Phe) + 0.012 TRNA(Gly) + 0.006 TRNA(His) + 0.006 TRNA(Ile) + 0.007 TRNA(Lys) + 0.02 TRNA(Leu) + 0.008 TRNA Asn C10H17O10PR2 + 0.013 TRNA(Pro) + 0.016 TRNA(Gln) + 0.01 TRNA(Arg) + 0.011 TRNA(Ser) + 0.01 TRNA(Thr) + 0.015 TRNA(Val) + 0.003 TRNA(Trp) + 0.001 TRNA(Tyr) + 0.205 capacity pm_translation + 0.205 ADP + 0.0205 capacity pm_folding + macromolecule b2481 (P23481) in the cytosol. production reaction for b2481 (µmol), no gene assigned.
- 0.001 N-Formylmethionyl-tRNA + 1.345 GTP + 2.019 H2O + 0.089 L-Alanyl-tRNA(Ala) + 0.009 L-Cysteinyl-tRNA(Cys) + 0.015 L-Aspartyl-tRNA(Asp) + 0.017 L-Glutamyl-tRNA(Glu) + 0.037 L-Phenylalanyl-tRNA(Phe) + 0.051 Glycyl-tRNA(Gly) + 0.016 L-Histidyl-tRNA(His) + 0.043 L-Isoleucyl-tRNA(Ile) + 0.014 L-Lysine-tRNA (Lys) + 0.113 L-Leucyl-tRNA(Leu) + 0.033 L-Methionyl-tRNA (Met) + 0.011 L-Asparaginyl-tRNA(Asn) + 0.027 L-Prolyl-tRNA(Pro) + 0.016 L-Glutaminyl-tRNA(Gln) + 0.027 L-Arginyl-tRNA(Arg) + 0.047 L-Seryl-tRNA(Ser) + 0.029 L-Threonyl-tRNA(Thr) + 0.05 L-Valyl-tRNA(Val) + 0.016 L-Tryptophanyl-tRNA(Trp) + 0.012 L-Tyrosyl-tRNA(Tyr) + 0.672 ATP => 0.034 TRNA(Met) + 0.001 L-Methionine + 0.001 Formate + 1.345 GDP + 2.017 Phosphate + 2.69 H+ + 0.089 TRNA(Ala) + 0.009 TRNA(Cys) + 0.015 TRNA(Asp) + 0.017 TRNA (Glu) + 0.037 TRNA(Phe) + 0.051 TRNA(Gly) + 0.016 TRNA(His) + 0.043 TRNA(Ile) + 0.014 TRNA(Lys) + 0.113 TRNA(Leu) + 0.011 TRNA Asn C10H17O10PR2 + 0.027 TRNA(Pro) + 0.016 TRNA(Gln) + 0.027 TRNA(Arg) + 0.047 TRNA(Ser) + 0.029 TRNA(Thr) + 0.05 TRNA(Val) + 0.016 TRNA(Trp) + 0.012 TRNA(Tyr) + 0.672 capacity pm_translation + 0.672 ADP + 0.0672 capacity pm_folding + macromolecule b2482 (P23482) in the cytosol. production reaction for b2482 (µmol), no gene assigned.
- 0.001 N-Formylmethionyl-tRNA + 0.631 GTP + 0.948 H2O + 0.033 L-Alanyl-tRNA(Ala) + 0.004 L-Cysteinyl-tRNA(Cys) + 0.006 L-Aspartyl-tRNA(Asp) + 0.012 L-Glutamyl-tRNA(Glu) + 0.021 L-Phenylalanyl-tRNA(Phe) + 0.026 Glycyl-tRNA(Gly) + 0.005 L-Histidyl-tRNA(His) + 0.02 L-Isoleucyl-tRNA(Ile) + 0.006 L-Lysine-tRNA (Lys) + 0.063 L-Leucyl-tRNA(Leu) + 0.012 L-Methionyl-tRNA (Met) + 0.003 L-Asparaginyl-tRNA(Asn) + 0.012 L-Prolyl-tRNA(Pro) + 0.009 L-Glutaminyl-tRNA(Gln) + 0.014 L-Arginyl-tRNA(Arg) + 0.02 L-Seryl-tRNA(Ser) + 0.018 L-Threonyl-tRNA(Thr) + 0.02 L-Valyl-tRNA(Val) + 0.007 L-Tryptophanyl-tRNA(Trp) + 0.004 L-Tyrosyl-tRNA(Tyr) + 0.315 ATP => 0.013 TRNA(Met) + 0.001 L-Methionine + 0.001 Formate + 0.631 GDP + 0.946 Phosphate + 1.262 H+ + 0.033 TRNA(Ala) + 0.004 TRNA(Cys) + 0.006 TRNA(Asp) + 0.012 TRNA (Glu) + 0.021 TRNA(Phe) + 0.026 TRNA(Gly) + 0.005 TRNA(His) + 0.02 TRNA(Ile) + 0.006 TRNA(Lys) + 0.063 TRNA(Leu) + 0.003 TRNA Asn C10H17O10PR2 + 0.012 TRNA(Pro) + 0.009 TRNA(Gln) + 0.014 TRNA(Arg) + 0.02 TRNA(Ser) + 0.018 TRNA(Thr) + 0.02 TRNA(Val) + 0.007 TRNA(Trp) + 0.004 TRNA(Tyr) + 0.315 capacity pm_translation + 0.315 ADP + 0.0315 capacity pm_folding + macromolecule b2483 (P77858) in the cytosol. production reaction for b2483 (µmol), no gene assigned.
- 0.001 N-Formylmethionyl-tRNA + 0.959 GTP + 1.44 H2O + 0.057 L-Alanyl-tRNA(Ala) + 0.004 L-Cysteinyl-tRNA(Cys) + 0.01 L-Aspartyl-tRNA(Asp) + 0.01 L-Glutamyl-tRNA(Glu) + 0.032 L-Phenylalanyl-tRNA(Phe) + 0.041 Glycyl-tRNA(Gly) + 0.008 L-Histidyl-tRNA(His) + 0.031 L-Isoleucyl-tRNA(Ile) + 0.01 L-Lysine-tRNA (Lys) + 0.078 L-Leucyl-tRNA(Leu) + 0.016 L-Methionyl-tRNA (Met) + 0.008 L-Asparaginyl-tRNA(Asn) + 0.02 L-Prolyl-tRNA(Pro) + 0.012 L-Glutaminyl-tRNA(Gln) + 0.016 L-Arginyl-tRNA(Arg) + 0.035 L-Seryl-tRNA(Ser) + 0.025 L-Threonyl-tRNA(Thr) + 0.039 L-Valyl-tRNA(Val) + 0.01 L-Tryptophanyl-tRNA(Trp) + 0.017 L-Tyrosyl-tRNA(Tyr) + 0.479 ATP => 0.017 TRNA(Met) + 0.001 L-Methionine + 0.001 Formate + 0.959 GDP + 1.438 Phosphate + 1.918 H+ + 0.057 TRNA(Ala) + 0.004 TRNA(Cys) + 0.01 TRNA(Asp) + 0.01 TRNA (Glu) + 0.032 TRNA(Phe) + 0.041 TRNA(Gly) + 0.008 TRNA(His) + 0.031 TRNA(Ile) + 0.01 TRNA(Lys) + 0.078 TRNA(Leu) + 0.008 TRNA Asn C10H17O10PR2 + 0.02 TRNA(Pro) + 0.012 TRNA(Gln) + 0.016 TRNA(Arg) + 0.035 TRNA(Ser) + 0.025 TRNA(Thr) + 0.039 TRNA(Val) + 0.01 TRNA(Trp) + 0.017 TRNA(Tyr) + 0.479 capacity pm_translation + 0.479 ADP + 0.0479 capacity pm_folding + macromolecule b2484 (P77416) in the cytosol. production reaction for b2484 (µmol), no gene assigned.
- 0.001 N-Formylmethionyl-tRNA + 0.433 GTP + 0.651 H2O + 0.027 L-Alanyl-tRNA(Ala) + 0.006 L-Cysteinyl-tRNA(Cys) + 0.002 L-Aspartyl-tRNA(Asp) + 0.005 L-Glutamyl-tRNA(Glu) + 0.01 L-Phenylalanyl-tRNA(Phe) + 0.012 Glycyl-tRNA(Gly) + 0.003 L-Histidyl-tRNA(His) + 0.017 L-Isoleucyl-tRNA(Ile) + 0.007 L-Lysine-tRNA (Lys) + 0.04 L-Leucyl-tRNA(Leu) + 0.01 L-Methionyl-tRNA (Met) + 0.008 L-Asparaginyl-tRNA(Asn) + 0.008 L-Prolyl-tRNA(Pro) + 0.006 L-Glutaminyl-tRNA(Gln) + 0.007 L-Arginyl-tRNA(Arg) + 0.012 L-Seryl-tRNA(Ser) + 0.01 L-Threonyl-tRNA(Thr) + 0.019 L-Valyl-tRNA(Val) + 0.003 L-Tryptophanyl-tRNA(Trp) + 0.004 L-Tyrosyl-tRNA(Tyr) + 0.216 ATP => 0.011 TRNA(Met) + 0.001 L-Methionine + 0.001 Formate + 0.433 GDP + 0.649 Phosphate + 0.866 H+ + 0.027 TRNA(Ala) + 0.006 TRNA(Cys) + 0.002 TRNA(Asp) + 0.005 TRNA (Glu) + 0.01 TRNA(Phe) + 0.012 TRNA(Gly) + 0.003 TRNA(His) + 0.017 TRNA(Ile) + 0.007 TRNA(Lys) + 0.04 TRNA(Leu) + 0.008 TRNA Asn C10H17O10PR2 + 0.008 TRNA(Pro) + 0.006 TRNA(Gln) + 0.007 TRNA(Arg) + 0.012 TRNA(Ser) + 0.01 TRNA(Thr) + 0.019 TRNA(Val) + 0.003 TRNA(Trp) + 0.004 TRNA(Tyr) + 0.216 capacity pm_translation + 0.216 ADP + 0.0216 capacity pm_folding + macromolecule b2485 (P0AEW1) in the cytosol. production reaction for b2485 (µmol), no gene assigned.
- 0.001 N-Formylmethionyl-tRNA + 1.053 GTP + 1.581 H2O + 0.055 L-Alanyl-tRNA(Ala) + 0.008 L-Cysteinyl-tRNA(Cys) + 0.011 L-Aspartyl-tRNA(Asp) + 0.013 L-Glutamyl-tRNA(Glu) + 0.03 L-Phenylalanyl-tRNA(Phe) + 0.043 Glycyl-tRNA(Gly) + 0.014 L-Histidyl-tRNA(His) + 0.037 L-Isoleucyl-tRNA(Ile) + 0.01 L-Lysine-tRNA (Lys) + 0.098 L-Leucyl-tRNA(Leu) + 0.021 L-Methionyl-tRNA (Met) + 0.012 L-Asparaginyl-tRNA(Asn) + 0.02 L-Prolyl-tRNA(Pro) + 0.009 L-Glutaminyl-tRNA(Gln) + 0.018 L-Arginyl-tRNA(Arg) + 0.035 L-Seryl-tRNA(Ser) + 0.03 L-Threonyl-tRNA(Thr) + 0.042 L-Valyl-tRNA(Val) + 0.008 L-Tryptophanyl-tRNA(Trp) + 0.012 L-Tyrosyl-tRNA(Tyr) + 0.526 ATP => 0.022 TRNA(Met) + 0.001 L-Methionine + 0.001 Formate + 1.053 GDP + 1.579 Phosphate + 2.106 H+ + 0.055 TRNA(Ala) + 0.008 TRNA(Cys) + 0.011 TRNA(Asp) + 0.013 TRNA (Glu) + 0.03 TRNA(Phe) + 0.043 TRNA(Gly) + 0.014 TRNA(His) + 0.037 TRNA(Ile) + 0.01 TRNA(Lys) + 0.098 TRNA(Leu) + 0.012 TRNA Asn C10H17O10PR2 + 0.02 TRNA(Pro) + 0.009 TRNA(Gln) + 0.018 TRNA(Arg) + 0.035 TRNA(Ser) + 0.03 TRNA(Thr) + 0.042 TRNA(Val) + 0.008 TRNA(Trp) + 0.012 TRNA(Tyr) + 0.526 capacity pm_translation + 0.526 ADP + 0.0526 capacity pm_folding + macromolecule b2486 (P77437) in the cytosol. production reaction for b2486 (µmol), no gene assigned.
- 0.001 N-Formylmethionyl-tRNA + 1.111 GTP + 1.668 H2O + 0.033 L-Alanyl-tRNA(Ala) + 0.007 L-Cysteinyl-tRNA(Cys) + 0.038 L-Aspartyl-tRNA(Asp) + 0.037 L-Glutamyl-tRNA(Glu) + 0.024 L-Phenylalanyl-tRNA(Phe) + 0.037 Glycyl-tRNA(Gly) + 0.014 L-Histidyl-tRNA(His) + 0.025 L-Isoleucyl-tRNA(Ile) + 0.018 L-Lysine-tRNA (Lys) + 0.058 L-Leucyl-tRNA(Leu) + 0.018 L-Methionyl-tRNA (Met) + 0.02 L-Asparaginyl-tRNA(Asn) + 0.031 L-Prolyl-tRNA(Pro) + 0.016 L-Glutaminyl-tRNA(Gln) + 0.047 L-Arginyl-tRNA(Arg) + 0.027 L-Seryl-tRNA(Ser) + 0.031 L-Threonyl-tRNA(Thr) + 0.045 L-Valyl-tRNA(Val) + 0.007 L-Tryptophanyl-tRNA(Trp) + 0.022 L-Tyrosyl-tRNA(Tyr) + 0.001 [4Fe-4S] iron-sulfur cluster + 0.555 ATP => 0.019 TRNA(Met) + 0.001 L-Methionine + 0.001 Formate + 1.111 GDP + 1.666 Phosphate + 2.222 H+ + 0.033 TRNA(Ala) + 0.007 TRNA(Cys) + 0.038 TRNA(Asp) + 0.037 TRNA (Glu) + 0.024 TRNA(Phe) + 0.037 TRNA(Gly) + 0.014 TRNA(His) + 0.025 TRNA(Ile) + 0.018 TRNA(Lys) + 0.058 TRNA(Leu) + 0.02 TRNA Asn C10H17O10PR2 + 0.031 TRNA(Pro) + 0.016 TRNA(Gln) + 0.047 TRNA(Arg) + 0.027 TRNA(Ser) + 0.031 TRNA(Thr) + 0.045 TRNA(Val) + 0.007 TRNA(Trp) + 0.022 TRNA(Tyr) + 0.555 capacity pm_translation + 0.555 ADP + 0.0555 capacity pm_folding + macromolecule b2487 (P77329) in the cytosol. production reaction for b2487 (µmol), no gene assigned.
- 0.001 N-Formylmethionyl-tRNA + 0.363 GTP + 0.546 H2O + 0.022 L-Alanyl-tRNA(Ala) + 0.013 L-Cysteinyl-tRNA(Cys) + 0.007 L-Aspartyl-tRNA(Asp) + 0.009 L-Glutamyl-tRNA(Glu) + 0.005 L-Phenylalanyl-tRNA(Phe) + 0.006 Glycyl-tRNA(Gly) + 0.001 L-Histidyl-tRNA(His) + 0.007 L-Isoleucyl-tRNA(Ile) + 0.008 L-Lysine-tRNA (Lys) + 0.02 L-Leucyl-tRNA(Leu) + 0.004 L-Methionyl-tRNA (Met) + 0.008 L-Asparaginyl-tRNA(Asn) + 0.011 L-Prolyl-tRNA(Pro) + 0.015 L-Glutaminyl-tRNA(Gln) + 0.012 L-Arginyl-tRNA(Arg) + 0.005 L-Seryl-tRNA(Ser) + 0.015 L-Threonyl-tRNA(Thr) + 0.007 L-Valyl-tRNA(Val) + 0.002 L-Tryptophanyl-tRNA(Trp) + 0.004 L-Tyrosyl-tRNA(Tyr) + 0.181 ATP => 0.005 TRNA(Met) + 0.001 L-Methionine + 0.001 Formate + 0.363 GDP + 0.544 Phosphate + 0.726 H+ + 0.022 TRNA(Ala) + 0.013 TRNA(Cys) + 0.007 TRNA(Asp) + 0.009 TRNA (Glu) + 0.005 TRNA(Phe) + 0.006 TRNA(Gly) + 0.001 TRNA(His) + 0.007 TRNA(Ile) + 0.008 TRNA(Lys) + 0.02 TRNA(Leu) + 0.008 TRNA Asn C10H17O10PR2 + 0.011 TRNA(Pro) + 0.015 TRNA(Gln) + 0.012 TRNA(Arg) + 0.005 TRNA(Ser) + 0.015 TRNA(Thr) + 0.007 TRNA(Val) + 0.002 TRNA(Trp) + 0.004 TRNA(Tyr) + 0.181 capacity pm_translation + 0.181 ADP + 0.0181 capacity pm_folding + macromolecule b2488 (P77423) in the cytosol. production reaction for b2488 (µmol), no gene assigned.
- 0.001 N-Formylmethionyl-tRNA + 0.505 GTP + 0.759 H2O + 0.021 L-Alanyl-tRNA(Ala) + 0.007 L-Cysteinyl-tRNA(Cys) + 0.018 L-Aspartyl-tRNA(Asp) + 0.008 L-Glutamyl-tRNA(Glu) + 0.007 L-Phenylalanyl-tRNA(Phe) + 0.019 Glycyl-tRNA(Gly) + 0.009 L-Histidyl-tRNA(His) + 0.019 L-Isoleucyl-tRNA(Ile) + 0.005 L-Lysine-tRNA (Lys) + 0.021 L-Leucyl-tRNA(Leu) + 0.005 L-Methionyl-tRNA (Met) + 0.004 L-Asparaginyl-tRNA(Asn) + 0.018 L-Prolyl-tRNA(Pro) + 0.013 L-Glutaminyl-tRNA(Gln) + 0.023 L-Arginyl-tRNA(Arg) + 0.012 L-Seryl-tRNA(Ser) + 0.013 L-Threonyl-tRNA(Thr) + 0.019 L-Valyl-tRNA(Val) + 0.004 L-Tryptophanyl-tRNA(Trp) + 0.007 L-Tyrosyl-tRNA(Tyr) + 0.001 [4Fe-4S] iron-sulfur cluster + 0.252 ATP => 0.006 TRNA(Met) + 0.001 L-Methionine + 0.001 Formate + 0.505 GDP + 0.757 Phosphate + 1.01 H+ + 0.021 TRNA(Ala) + 0.007 TRNA(Cys) + 0.018 TRNA(Asp) + 0.008 TRNA (Glu) + 0.007 TRNA(Phe) + 0.019 TRNA(Gly) + 0.009 TRNA(His) + 0.019 TRNA(Ile) + 0.005 TRNA(Lys) + 0.021 TRNA(Leu) + 0.004 TRNA Asn C10H17O10PR2 + 0.018 TRNA(Pro) + 0.013 TRNA(Gln) + 0.023 TRNA(Arg) + 0.012 TRNA(Ser) + 0.013 TRNA(Thr) + 0.019 TRNA(Val) + 0.004 TRNA(Trp) + 0.007 TRNA(Tyr) + 0.252 capacity pm_translation + 0.252 ADP + 0.0252 capacity pm_folding + macromolecule b2489 (P77668) in the cytosol. production reaction for b2489 (µmol), no gene assigned.
- 0.001 N-Formylmethionyl-tRNA + 0.275 GTP + 0.414 H2O + 0.015 L-Alanyl-tRNA(Ala) + 0.003 L-Cysteinyl-tRNA(Cys) + 0.007 L-Aspartyl-tRNA(Asp) + 0.013 L-Glutamyl-tRNA(Glu) + 0.006 L-Phenylalanyl-tRNA(Phe) + 0.005 Glycyl-tRNA(Gly) + 0.005 L-Histidyl-tRNA(His) + 0.01 L-Isoleucyl-tRNA(Ile) + 0.004 L-Lysine-tRNA (Lys) + 0.013 L-Leucyl-tRNA(Leu) + 0.006 L-Methionyl-tRNA (Met) + 0.001 L-Asparaginyl-tRNA(Asn) + 0.004 L-Prolyl-tRNA(Pro) + 0.005 L-Glutaminyl-tRNA(Gln) + 0.007 L-Arginyl-tRNA(Arg) + 0.008 L-Seryl-tRNA(Ser) + 0.007 L-Threonyl-tRNA(Thr) + 0.011 L-Valyl-tRNA(Val) + 0.003 L-Tryptophanyl-tRNA(Trp) + 0.004 L-Tyrosyl-tRNA(Tyr) + 0.137 ATP => 0.007 TRNA(Met) + 0.001 L-Methionine + 0.001 Formate + 0.275 GDP + 0.412 Phosphate + 0.55 H+ + 0.015 TRNA(Ala) + 0.003 TRNA(Cys) + 0.007 TRNA(Asp) + 0.013 TRNA (Glu) + 0.006 TRNA(Phe) + 0.005 TRNA(Gly) + 0.005 TRNA(His) + 0.01 TRNA(Ile) + 0.004 TRNA(Lys) + 0.013 TRNA(Leu) + 0.001 TRNA Asn C10H17O10PR2 + 0.004 TRNA(Pro) + 0.005 TRNA(Gln) + 0.007 TRNA(Arg) + 0.008 TRNA(Ser) + 0.007 TRNA(Thr) + 0.011 TRNA(Val) + 0.003 TRNA(Trp) + 0.004 TRNA(Tyr) + 0.137 capacity pm_translation + 0.137 ADP + 0.0137 capacity pm_folding + macromolecule b2490 (P77453) in the cytosol. production reaction for b2490 (µmol), no gene assigned.
- 0.001 N-Formylmethionyl-tRNA [cytosol] + 0.565 GTP [cytosol] + 0.849 H2O [cytosol] + 0.035 L-Alanyl-tRNA(Ala) [cytosol] + 0.011 L-Cysteinyl-tRNA(Cys) [cytosol] + 0.004 L-Aspartyl-tRNA(Asp) [cytosol] + 0.006 L-Glutamyl-tRNA(Glu) [cytosol] + 0.019 L-Phenylalanyl-tRNA(Phe) [cytosol] + 0.018 Glycyl-tRNA(Gly) [cytosol] + 0.009 L-Histidyl-tRNA(His) [cytosol] + 0.022 L-Isoleucyl-tRNA(Ile) [cytosol] + 0.007 L-Lysine-tRNA (Lys) [cytosol] + 0.035 L-Leucyl-tRNA(Leu) [cytosol] + 0.015 L-Methionyl-tRNA (Met) [cytosol] + 0.009 L-Asparaginyl-tRNA(Asn) [cytosol] + 0.009 L-Prolyl-tRNA(Pro) [cytosol] + 0.004 L-Glutaminyl-tRNA(Gln) [cytosol] + 0.01 L-Arginyl-tRNA(Arg) [cytosol] + 0.025 L-Seryl-tRNA(Ser) [cytosol] + 0.012 L-Threonyl-tRNA(Thr) [cytosol] + 0.022 L-Valyl-tRNA(Val) [cytosol] + 0.006 L-Tryptophanyl-tRNA(Trp) [cytosol] + 0.004 L-Tyrosyl-tRNA(Tyr) [cytosol] + 0.282 ATP [cytosol] => 0.016 TRNA(Met) [cytosol] + 0.001 L-Methionine [cytosol] + 0.001 Formate [cytosol] + 0.565 GDP [cytosol] + 0.847 Phosphate [cytosol] + 1.13 H+ [cytosol] + 0.035 TRNA(Ala) [cytosol] + 0.011 TRNA(Cys) [cytosol] + 0.004 TRNA(Asp) [cytosol] + 0.006 TRNA (Glu) [cytosol] + 0.019 TRNA(Phe) [cytosol] + 0.018 TRNA(Gly) [cytosol] + 0.009 TRNA(His) [cytosol] + 0.022 TRNA(Ile) [cytosol] + 0.007 TRNA(Lys) [cytosol] + 0.035 TRNA(Leu) [cytosol] + 0.009 TRNA Asn C10H17O10PR2 [cytosol] + 0.009 TRNA(Pro) [cytosol] + 0.004 TRNA(Gln) [cytosol] + 0.01 TRNA(Arg) [cytosol] + 0.025 TRNA(Ser) [cytosol] + 0.012 TRNA(Thr) [cytosol] + 0.022 TRNA(Val) [cytosol] + 0.006 TRNA(Trp) [cytosol] + 0.004 TRNA(Tyr) [cytosol] + 0.282 capacity pm_translation [cytosol] + 0.282 ADP [cytosol] + 0.0282 capacity pm_folding [cytosol] + macromolecule b2492 (P77733) [inner membrane]. production reaction for b2492 (µmol), no gene assigned.
- macromolecule b2492 (P77733) [inner membrane] + 15.84 fwd efficiency FORtppi_iso2_enzyme [cytosol] => 0.282 compartment density for im [inner membrane] + 0.282 compartment density for cell [cell]. FORtppi_iso2_enzyme concentration (µmol), encoded by focB.
- macromolecule b2492 (P77733) [inner membrane] + 15.84 fwd efficiency FORt2pp_iso2_enzyme [cytosol] => 0.282 compartment density for im [inner membrane] + 0.282 compartment density for cell [cell]. FORt2pp_iso2_enzyme concentration (µmol), encoded by focB.
- 0.001 N-Formylmethionyl-tRNA [cytosol] + 0.859 GTP [cytosol] + 1.29 H2O [cytosol] + 0.045 L-Alanyl-tRNA(Ala) [cytosol] + 0.004 L-Cysteinyl-tRNA(Cys) [cytosol] + 0.01 L-Aspartyl-tRNA(Asp) [cytosol] + 0.012 L-Glutamyl-tRNA(Glu) [cytosol] + 0.022 L-Phenylalanyl-tRNA(Phe) [cytosol] + 0.044 Glycyl-tRNA(Gly) [cytosol] + 0.006 L-Histidyl-tRNA(His) [cytosol] + 0.047 L-Isoleucyl-tRNA(Ile) [cytosol] + 0.014 L-Lysine-tRNA (Lys) [cytosol] + 0.062 L-Leucyl-tRNA(Leu) [cytosol] + 0.011 L-Methionyl-tRNA (Met) [cytosol] + 0.01 L-Asparaginyl-tRNA(Asn) [cytosol] + 0.022 L-Prolyl-tRNA(Pro) [cytosol] + 0.005 L-Glutaminyl-tRNA(Gln) [cytosol] + 0.01 L-Arginyl-tRNA(Arg) [cytosol] + 0.023 L-Seryl-tRNA(Ser) [cytosol] + 0.026 L-Threonyl-tRNA(Thr) [cytosol] + 0.043 L-Valyl-tRNA(Val) [cytosol] + 0.004 L-Tryptophanyl-tRNA(Trp) [cytosol] + 0.009 L-Tyrosyl-tRNA(Tyr) [cytosol] + 0.429 ATP [cytosol] => 0.012 TRNA(Met) [cytosol] + 0.001 L-Methionine [cytosol] + 0.001 Formate [cytosol] + 0.859 GDP [cytosol] + 1.288 Phosphate [cytosol] + 1.718 H+ [cytosol] + 0.045 TRNA(Ala) [cytosol] + 0.004 TRNA(Cys) [cytosol] + 0.01 TRNA(Asp) [cytosol] + 0.012 TRNA (Glu) [cytosol] + 0.022 TRNA(Phe) [cytosol] + 0.044 TRNA(Gly) [cytosol] + 0.006 TRNA(His) [cytosol] + 0.047 TRNA(Ile) [cytosol] + 0.014 TRNA(Lys) [cytosol] + 0.062 TRNA(Leu) [cytosol] + 0.01 TRNA Asn C10H17O10PR2 [cytosol] + 0.022 TRNA(Pro) [cytosol] + 0.005 TRNA(Gln) [cytosol] + 0.01 TRNA(Arg) [cytosol] + 0.023 TRNA(Ser) [cytosol] + 0.026 TRNA(Thr) [cytosol] + 0.043 TRNA(Val) [cytosol] + 0.004 TRNA(Trp) [cytosol] + 0.009 TRNA(Tyr) [cytosol] + 0.429 capacity pm_translation [cytosol] + 0.429 ADP [cytosol] + 0.0429 capacity pm_folding [cytosol] + macromolecule b2497 (P0AGM7) [inner membrane]. production reaction for b2497 (µmol), no gene assigned.
- 2 macromolecule b2497 (P0AGM7) [inner membrane] + 15.84 fwd efficiency URAt2pp_iso2_enzyme [cytosol] => 0.858 compartment density for im [inner membrane] + 0.858 compartment density for cell [cell]. URAt2pp_iso2_enzyme concentration (µmol), encoded by uraA.
- 0.001 N-Formylmethionyl-tRNA + 0.417 GTP + 0.627 H2O + 0.016 L-Alanyl-tRNA(Ala) + 0.001 L-Cysteinyl-tRNA(Cys) + 0.011 L-Aspartyl-tRNA(Asp) + 0.018 L-Glutamyl-tRNA(Glu) + 0.003 L-Phenylalanyl-tRNA(Phe) + 0.019 Glycyl-tRNA(Gly) + 0.004 L-Histidyl-tRNA(His) + 0.018 L-Isoleucyl-tRNA(Ile) + 0.016 L-Lysine-tRNA (Lys) + 0.022 L-Leucyl-tRNA(Leu) + 0.007 L-Methionyl-tRNA (Met) + 0.005 L-Asparaginyl-tRNA(Asn) + 0.01 L-Prolyl-tRNA(Pro) + 0.004 L-Glutaminyl-tRNA(Gln) + 0.007 L-Arginyl-tRNA(Arg) + 0.01 L-Seryl-tRNA(Ser) + 0.011 L-Threonyl-tRNA(Thr) + 0.02 L-Valyl-tRNA(Val) + 0.001 L-Tryptophanyl-tRNA(Trp) + 0.005 L-Tyrosyl-tRNA(Tyr) + 0.001 Magnesium + 0.208 ATP => 0.008 TRNA(Met) + 0.001 L-Methionine + 0.001 Formate + 0.417 GDP + 0.625 Phosphate + 0.834 H+ + 0.016 TRNA(Ala) + 0.001 TRNA(Cys) + 0.011 TRNA(Asp) + 0.018 TRNA (Glu) + 0.003 TRNA(Phe) + 0.019 TRNA(Gly) + 0.004 TRNA(His) + 0.018 TRNA(Ile) + 0.016 TRNA(Lys) + 0.022 TRNA(Leu) + 0.005 TRNA Asn C10H17O10PR2 + 0.01 TRNA(Pro) + 0.004 TRNA(Gln) + 0.007 TRNA(Arg) + 0.01 TRNA(Ser) + 0.011 TRNA(Thr) + 0.02 TRNA(Val) + 0.001 TRNA(Trp) + 0.005 TRNA(Tyr) + 0.208 capacity pm_translation + 0.208 ADP + 0.0208 capacity pm_folding + macromolecule b2498 (P0A8F0) in the cytosol. production reaction for b2498 (µmol), no gene assigned.
- 3 macromolecule b2498 (P0A8F0) [cytosol] + 20.5762 fwd efficiency UPPRT_enzyme [cytosol] => 0.624 compartment density for c [cytosol] + 0.624 compartment density for cell [cell]. UPPRT_enzyme concentration (µmol), encoded by upp.
- 0.001 N-Formylmethionyl-tRNA + 0.691 GTP + 1.038 H2O + 0.028 L-Alanyl-tRNA(Ala) + 0.007 L-Cysteinyl-tRNA(Cys) + 0.025 L-Aspartyl-tRNA(Asp) + 0.022 L-Glutamyl-tRNA(Glu) + 0.007 L-Phenylalanyl-tRNA(Phe) + 0.039 Glycyl-tRNA(Gly) + 0.008 L-Histidyl-tRNA(His) + 0.021 L-Isoleucyl-tRNA(Ile) + 0.018 L-Lysine-tRNA (Lys) + 0.033 L-Leucyl-tRNA(Leu) + 0.008 L-Methionyl-tRNA (Met) + 0.011 L-Asparaginyl-tRNA(Asn) + 0.014 L-Prolyl-tRNA(Pro) + 0.008 L-Glutaminyl-tRNA(Gln) + 0.011 L-Arginyl-tRNA(Arg) + 0.02 L-Seryl-tRNA(Ser) + 0.016 L-Threonyl-tRNA(Thr) + 0.035 L-Valyl-tRNA(Val) + 0.005 L-Tryptophanyl-tRNA(Trp) + 0.009 L-Tyrosyl-tRNA(Tyr) + 0.345 ATP => 0.009 TRNA(Met) + 0.001 L-Methionine + 0.001 Formate + 0.691 GDP + 1.036 Phosphate + 1.382 H+ + 0.028 TRNA(Ala) + 0.007 TRNA(Cys) + 0.025 TRNA(Asp) + 0.022 TRNA (Glu) + 0.007 TRNA(Phe) + 0.039 TRNA(Gly) + 0.008 TRNA(His) + 0.021 TRNA(Ile) + 0.018 TRNA(Lys) + 0.033 TRNA(Leu) + 0.011 TRNA Asn C10H17O10PR2 + 0.014 TRNA(Pro) + 0.008 TRNA(Gln) + 0.011 TRNA(Arg) + 0.02 TRNA(Ser) + 0.016 TRNA(Thr) + 0.035 TRNA(Val) + 0.005 TRNA(Trp) + 0.009 TRNA(Tyr) + 0.345 capacity pm_translation + 0.345 ADP + 0.0345 capacity pm_folding + macromolecule b2499 (P08178) in the cytosol. production reaction for b2499 (µmol), no gene assigned.
- 2 macromolecule b2499 (P08178) [cytosol] + 52.6108 fwd efficiency PRAIS_enzyme [cytosol] => 0.69 compartment density for c [cytosol] + 0.69 compartment density for cell [cell]. PRAIS_enzyme concentration (µmol), encoded by purM.
- 0.001 N-Formylmethionyl-tRNA + 0.425 GTP + 0.639 H2O + 0.025 L-Alanyl-tRNA(Ala) + 0.001 L-Cysteinyl-tRNA(Cys) + 0.015 L-Aspartyl-tRNA(Asp) + 0.012 L-Glutamyl-tRNA(Glu) + 0.008 L-Phenylalanyl-tRNA(Phe) + 0.016 Glycyl-tRNA(Gly) + 0.01 L-Histidyl-tRNA(His) + 0.015 L-Isoleucyl-tRNA(Ile) + 0.007 L-Lysine-tRNA (Lys) + 0.019 L-Leucyl-tRNA(Leu) + 0.004 L-Methionyl-tRNA (Met) + 0.008 L-Asparaginyl-tRNA(Asn) + 0.01 L-Prolyl-tRNA(Pro) + 0.008 L-Glutaminyl-tRNA(Gln) + 0.011 L-Arginyl-tRNA(Arg) + 0.011 L-Seryl-tRNA(Ser) + 0.009 L-Threonyl-tRNA(Thr) + 0.015 L-Valyl-tRNA(Val) + 0.002 L-Tryptophanyl-tRNA(Trp) + 0.006 L-Tyrosyl-tRNA(Tyr) + 0.212 ATP => 0.005 TRNA(Met) + 0.001 L-Methionine + 0.001 Formate + 0.425 GDP + 0.637 Phosphate + 0.85 H+ + 0.025 TRNA(Ala) + 0.001 TRNA(Cys) + 0.015 TRNA(Asp) + 0.012 TRNA (Glu) + 0.008 TRNA(Phe) + 0.016 TRNA(Gly) + 0.01 TRNA(His) + 0.015 TRNA(Ile) + 0.007 TRNA(Lys) + 0.019 TRNA(Leu) + 0.008 TRNA Asn C10H17O10PR2 + 0.01 TRNA(Pro) + 0.008 TRNA(Gln) + 0.011 TRNA(Arg) + 0.011 TRNA(Ser) + 0.009 TRNA(Thr) + 0.015 TRNA(Val) + 0.002 TRNA(Trp) + 0.006 TRNA(Tyr) + 0.212 capacity pm_translation + 0.212 ADP + 0.0212 capacity pm_folding + macromolecule b2500 (P08179) in the cytosol. production reaction for b2500 (µmol), no gene assigned.
- macromolecule b2500 (P08179) [cytosol] + 109.518 fwd efficiency GARFT_enzyme [cytosol] + 98.5666 rev efficiency GARFT_enzyme [cytosol] => 0.212 compartment density for c [cytosol] + 0.212 compartment density for cell [cell]. GARFT_enzyme concentration (µmol), encoded by purN.
- 0.001 N-Formylmethionyl-tRNA + 1.377 GTP + 2.067 H2O + 0.042 L-Alanyl-tRNA(Ala) + 0.002 L-Cysteinyl-tRNA(Cys) + 0.045 L-Aspartyl-tRNA(Asp) + 0.045 L-Glutamyl-tRNA(Glu) + 0.03 L-Phenylalanyl-tRNA(Phe) + 0.026 Glycyl-tRNA(Gly) + 0.016 L-Histidyl-tRNA(His) + 0.053 L-Isoleucyl-tRNA(Ile) + 0.037 L-Lysine-tRNA (Lys) + 0.079 L-Leucyl-tRNA(Leu) + 0.015 L-Methionyl-tRNA (Met) + 0.041 L-Asparaginyl-tRNA(Asn) + 0.028 L-Prolyl-tRNA(Pro) + 0.023 L-Glutaminyl-tRNA(Gln) + 0.061 L-Arginyl-tRNA(Arg) + 0.039 L-Seryl-tRNA(Ser) + 0.02 L-Threonyl-tRNA(Thr) + 0.046 L-Valyl-tRNA(Val) + 0.005 L-Tryptophanyl-tRNA(Trp) + 0.035 L-Tyrosyl-tRNA(Tyr) + 0.001 Magnesium + 0.688 ATP => 0.016 TRNA(Met) + 0.001 L-Methionine + 0.001 Formate + 1.377 GDP + 2.065 Phosphate + 2.754 H+ + 0.042 TRNA(Ala) + 0.002 TRNA(Cys) + 0.045 TRNA(Asp) + 0.045 TRNA (Glu) + 0.03 TRNA(Phe) + 0.026 TRNA(Gly) + 0.016 TRNA(His) + 0.053 TRNA(Ile) + 0.037 TRNA(Lys) + 0.079 TRNA(Leu) + 0.041 TRNA Asn C10H17O10PR2 + 0.028 TRNA(Pro) + 0.023 TRNA(Gln) + 0.061 TRNA(Arg) + 0.039 TRNA(Ser) + 0.02 TRNA(Thr) + 0.046 TRNA(Val) + 0.005 TRNA(Trp) + 0.035 TRNA(Tyr) + 0.688 capacity pm_translation + 0.688 ADP + 0.0688 capacity pm_folding + macromolecule b2501 (P0A7B1) in the cytosol. production reaction for b2501 (µmol), no gene assigned.
- 2 macromolecule b2501 (P0A7B1) [cytosol] + 46.9498 fwd efficiency PPK2_enzyme [cytosol] => 1.376 compartment density for c [cytosol] + 1.376 compartment density for cell [cell]. PPK2_enzyme concentration (µmol), encoded by ppk.
- 2 macromolecule b2501 (P0A7B1) [cytosol] + 55.5984 fwd efficiency PPK_enzyme [cytosol] => 1.376 compartment density for c [cytosol] + 1.376 compartment density for cell [cell]. PPK_enzyme concentration (µmol), encoded by ppk.
- 0.001 N-Formylmethionyl-tRNA + 1.027 GTP + 1.542 H2O + 0.041 L-Alanyl-tRNA(Ala) + 0.004 L-Cysteinyl-tRNA(Cys) + 0.02 L-Aspartyl-tRNA(Asp) + 0.042 L-Glutamyl-tRNA(Glu) + 0.021 L-Phenylalanyl-tRNA(Phe) + 0.035 Glycyl-tRNA(Gly) + 0.017 L-Histidyl-tRNA(His) + 0.029 L-Isoleucyl-tRNA(Ile) + 0.021 L-Lysine-tRNA (Lys) + 0.064 L-Leucyl-tRNA(Leu) + 0.017 L-Methionyl-tRNA (Met) + 0.018 L-Asparaginyl-tRNA(Asn) + 0.022 L-Prolyl-tRNA(Pro) + 0.029 L-Glutaminyl-tRNA(Gln) + 0.038 L-Arginyl-tRNA(Arg) + 0.026 L-Seryl-tRNA(Ser) + 0.024 L-Threonyl-tRNA(Thr) + 0.029 L-Valyl-tRNA(Val) + 0.008 L-Tryptophanyl-tRNA(Trp) + 0.008 L-Tyrosyl-tRNA(Tyr) + 0.001 Magnesium + 0.513 ATP => 0.018 TRNA(Met) + 0.001 L-Methionine + 0.001 Formate + 1.027 GDP + 1.54 Phosphate + 2.054 H+ + 0.041 TRNA(Ala) + 0.004 TRNA(Cys) + 0.02 TRNA(Asp) + 0.042 TRNA (Glu) + 0.021 TRNA(Phe) + 0.035 TRNA(Gly) + 0.017 TRNA(His) + 0.029 TRNA(Ile) + 0.021 TRNA(Lys) + 0.064 TRNA(Leu) + 0.018 TRNA Asn C10H17O10PR2 + 0.022 TRNA(Pro) + 0.029 TRNA(Gln) + 0.038 TRNA(Arg) + 0.026 TRNA(Ser) + 0.024 TRNA(Thr) + 0.029 TRNA(Val) + 0.008 TRNA(Trp) + 0.008 TRNA(Tyr) + 0.513 capacity pm_translation + 0.513 ADP + 0.0513 capacity pm_folding + macromolecule b2502 (P0AFL6) in the cytosol. production reaction for b2502 (µmol), no gene assigned.
- 2 macromolecule b2502 (P0AFL6) [cytosol] + 31.1098 fwd efficiency PPA2_iso1_enzyme [cytosol] => 1.026 compartment density for c [cytosol] + 1.026 compartment density for cell [cell]. PPA2_iso1_enzyme concentration (µmol), encoded by ppx.
- 0.001 N-Formylmethionyl-tRNA + 1.495 GTP + 2.244 H2O + 0.055 L-Alanyl-tRNA(Ala) + 0.008 L-Cysteinyl-tRNA(Cys) + 0.021 L-Aspartyl-tRNA(Asp) + 0.035 L-Glutamyl-tRNA(Glu) + 0.037 L-Phenylalanyl-tRNA(Phe) + 0.036 Glycyl-tRNA(Gly) + 0.017 L-Histidyl-tRNA(His) + 0.06 L-Isoleucyl-tRNA(Ile) + 0.025 L-Lysine-tRNA (Lys) + 0.106 L-Leucyl-tRNA(Leu) + 0.03 L-Methionyl-tRNA (Met) + 0.036 L-Asparaginyl-tRNA(Asn) + 0.033 L-Prolyl-tRNA(Pro) + 0.036 L-Glutaminyl-tRNA(Gln) + 0.04 L-Arginyl-tRNA(Arg) + 0.046 L-Seryl-tRNA(Ser) + 0.029 L-Threonyl-tRNA(Thr) + 0.048 L-Valyl-tRNA(Val) + 0.013 L-Tryptophanyl-tRNA(Trp) + 0.036 L-Tyrosyl-tRNA(Tyr) + 0.001 Magnesium + 0.747 ATP => 0.031 TRNA(Met) + 0.001 L-Methionine + 0.001 Formate + 1.495 GDP + 2.242 Phosphate + 2.99 H+ + 0.055 TRNA(Ala) + 0.008 TRNA(Cys) + 0.021 TRNA(Asp) + 0.035 TRNA (Glu) + 0.037 TRNA(Phe) + 0.036 TRNA(Gly) + 0.017 TRNA(His) + 0.06 TRNA(Ile) + 0.025 TRNA(Lys) + 0.106 TRNA(Leu) + 0.036 TRNA Asn C10H17O10PR2 + 0.033 TRNA(Pro) + 0.036 TRNA(Gln) + 0.04 TRNA(Arg) + 0.046 TRNA(Ser) + 0.029 TRNA(Thr) + 0.048 TRNA(Val) + 0.013 TRNA(Trp) + 0.036 TRNA(Tyr) + 0.747 capacity pm_translation + 0.747 ADP + 0.0747 capacity pm_folding + macromolecule b2503 (P77172) in the cytosol. production reaction for b2503 (µmol), no gene assigned.
- 2 macromolecule b2503 (P77172) [cytosol] + 13.2106 fwd efficiency CDGUNPD_iso4_enzyme [cytosol] => 1.494 compartment density for c [cytosol] + 1.494 compartment density for cell [cell]. CDGUNPD_iso4_enzyme concentration (µmol), encoded by pdeF.
- 0.001 N-Formylmethionyl-tRNA + 1.051 GTP + 1.578 H2O + 0.04 L-Alanyl-tRNA(Ala) + 0.007 L-Cysteinyl-tRNA(Cys) + 0.034 L-Aspartyl-tRNA(Asp) + 0.043 L-Glutamyl-tRNA(Glu) + 0.023 L-Phenylalanyl-tRNA(Phe) + 0.043 Glycyl-tRNA(Gly) + 0.015 L-Histidyl-tRNA(His) + 0.031 L-Isoleucyl-tRNA(Ile) + 0.024 L-Lysine-tRNA (Lys) + 0.046 L-Leucyl-tRNA(Leu) + 0.015 L-Methionyl-tRNA (Met) + 0.015 L-Asparaginyl-tRNA(Asn) + 0.023 L-Prolyl-tRNA(Pro) + 0.014 L-Glutaminyl-tRNA(Gln) + 0.032 L-Arginyl-tRNA(Arg) + 0.024 L-Seryl-tRNA(Ser) + 0.021 L-Threonyl-tRNA(Thr) + 0.053 L-Valyl-tRNA(Val) + 0.008 L-Tryptophanyl-tRNA(Trp) + 0.014 L-Tyrosyl-tRNA(Tyr) + 0.525 ATP => 0.016 TRNA(Met) + 0.001 L-Methionine + 0.001 Formate + 1.051 GDP + 1.576 Phosphate + 2.102 H+ + 0.04 TRNA(Ala) + 0.007 TRNA(Cys) + 0.034 TRNA(Asp) + 0.043 TRNA (Glu) + 0.023 TRNA(Phe) + 0.043 TRNA(Gly) + 0.015 TRNA(His) + 0.031 TRNA(Ile) + 0.024 TRNA(Lys) + 0.046 TRNA(Leu) + 0.015 TRNA Asn C10H17O10PR2 + 0.023 TRNA(Pro) + 0.014 TRNA(Gln) + 0.032 TRNA(Arg) + 0.024 TRNA(Ser) + 0.021 TRNA(Thr) + 0.053 TRNA(Val) + 0.008 TRNA(Trp) + 0.014 TRNA(Tyr) + 0.525 capacity pm_translation + 0.525 ADP + 0.0525 capacity pm_folding + macromolecule b2507 (P04079) in the cytosol. production reaction for b2507 (µmol), no gene assigned.
- 2 macromolecule b2507 (P04079) [cytosol] + 18.7646 fwd efficiency GMPS_enzyme [cytosol] => 1.05 compartment density for c [cytosol] + 1.05 compartment density for cell [cell]. GMPS_enzyme concentration (µmol), encoded by guaA.
- 2 macromolecule b2507 (P04079) [cytosol] + 14.3827 fwd efficiency GMPS2_enzyme [cytosol] => 1.05 compartment density for c [cytosol] + 1.05 compartment density for cell [cell]. GMPS2_enzyme concentration (µmol), encoded by guaA.